One subsystem of Model Exported from COBRA Toolbox (emilpaulitz/PCM), a genome-scale metabolic model of an organism or community that the file does not name: 3 reactions and 5 genes.

1. Allene oxide cyclase, EC 5.3.99.6
   [FA0200] FA 18:4;O [(9Z)-(13S)-12,13-Epoxyoctadeca-9,11,15-trienoate] → [FA0201] FA 18:4;O [(15Z)-12-Oxophyto-10,15-dienoate]  (chloroplastMembrane)
   Genes: lcl_OU466858.1_prot_CAH2045484.1_1364

2. 13-lipoperoxidase, EC 1.13.11.12
   O2, oxygen [chloroplast] + [FA0101] FA 18:3(9Z,12Z,15Z) [chloroplastMembrane] → [FA0200] FA 18:3;O2 [(9Z,11E,15Z)-(13S)-Hydroperoxyoctadeca-9,11,15-trienoate] [chloroplastMembrane]
   Genes: lcl_OU466861.1_prot_CAH2062936.1_2 or lcl_OU466861.1_prot_CAH2065927.1_1952 or lcl_OU466861.1_prot_CAH2066942.1_2458

3. (9S,13S)-10,11-dihydro-12-oxo-15-phytoenoate:NADP+ 4-oxidoreductasee, EC 1.3.1.42
   Nicotinamide adenine dinucleotide phosphate + (9S,13S,15Z)-12-Oxo-10,11-dihydrophyto-15-enoate ⇌ Nicotinamide adenine dinucleotide phosphate - reduced + H+, proton + (9S,13S,15Z)-12-Oxophyto-10,15-dienoate  (chloroplast)
   Genes: TAV2_LOCUS16314

Subsystem: MetaCyc:jasmonic acid biosynthesis